Pathway: Metabolic pathways - Neorhizobium petrolearium (part 8 of 10)
KEGG pathway npm01100
Organism: Neorhizobium petrolearium (Prokaryotes > Bacteria > Alphaproteobacteria > Neorhizobium)
Derived from the reference map by orthology, which does not show that the pathway is active here.
Only part of this genome's gene assignments is listed here.

[Further reactions]
Adenosine <=> Adenine. Adenosine + Orthophosphate <=> Adenine + alpha-D-Ribose 1-phosphate (R01561, EC 2.4.2.1). Catalysed by purine-nucleoside phosphorylase: QEO92_25980; purine-nucleoside/S-methyl-5'-thioadenosine phosphorylase / adenosine deaminase: pgeF.
AMP <=> Adenine. AMP + Diphosphate <=> Adenine + 5-Phospho-alpha-D-ribose 1-diphosphate (R00190, EC 2.4.2.7). Catalysed by adenine phosphoribosyltransferase: QEO92_12560.
ATP <=> AMP. ATP + H2O <=> AMP + Diphosphate (R00087, EC 3.6.1.9). Catalysed by nucleoside triphosphate diphosphatase: mazG.
ATP <=> 3',5'-Cyclic AMP. ATP <=> 3',5'-Cyclic AMP + Diphosphate (R00089, EC 4.6.1.1). Catalysed by adenylate cyclase: QEO92_15675, QEO92_15715.
3',5'-Cyclic AMP <=> AMP. 3',5'-Cyclic AMP + H2O <=> AMP (R00191, EC 3.1.4.53). Catalysed by 3',5'-cyclic-AMP phosphodiesterase: QEO92_11795.
dATP <=> dADP. dATP + Pyruvate <=> dADP + Phosphoenolpyruvate (R01138, EC 2.7.1.40). Catalysed by pyruvate kinase: QEO92_10920, pyk.
dADP <=> dAMP. ATP + dAMP <=> ADP + dADP (R01547, EC 2.7.4.3). Catalysed by adenylate kinase: QEO92_07345.
dAMP <=> Deoxyadenosine. dAMP + H2O <=> Deoxyadenosine + Orthophosphate (R02088, EC 3.1.3.5, 3.1.3.89). Catalysed by 5'/3'-nucleotidase: surE; 5'-nucleotidase: QEO92_04690; 5'-nucleotidase / UDP-sugar diphosphatase: QEO92_16725.
Deoxyadenosine <=> Deoxyinosine. Deoxyadenosine + H2O <=> Deoxyinosine + Ammonia (R02556, EC 3.5.4.4). Catalysed by adenosine deaminase: QEO92_26005.
Deoxyadenosine <=> Adenine. Deoxyadenosine + Orthophosphate <=> Adenine + 2-Deoxy-D-ribose 1-phosphate (R02557, EC 2.4.2.1). Catalysed by purine-nucleoside phosphorylase: QEO92_25980.
Methanesulfonic acid <=> Sulfite. Methanesulfonic acid + Reduced FMN + Oxygen <=> FMN + Sulfite + H2O + Formaldehyde (R10206, EC 1.14.14.34, 1.14.14.5). Catalysed by FMN reductase: QEO92_27320.
L-Methionine <=> Methanethiol. L-Methionine + H2O <=> Methanethiol + Ammonia + 2-Oxobutanoate (R00654, EC 4.4.1.11). Catalysed by methionine-gamma-lyase: QEO92_01095.
Cob(II)yrinate a,c diamide <=> Cob(I)yrinate a,c diamide. 2 Cob(II)yrinate a,c diamide + Reduced FMN <=> 2 Cob(I)yrinate a,c diamide + FMN + 2 H+ (R05218, EC 1.16.8.-). Catalysed by cob(II)yrinic acid a,c-diamide reductase: QEO92_09505.
Cob(I)yrinate a,c diamide <=> Adenosyl cobyrinate a,c diamide. Cob(I)yrinate a,c diamide + ATP <=> Adenosyl cobyrinate a,c diamide + Triphosphate (R05220, EC 2.5.1.17). Catalysed by cob(I)alamin adenosyltransferase: QEO92_20585; cob(I)alamin adenosyltransferase: cobO.
1-(5'-Phosphoribosyl)-5-amino-4-imidazolecarboxamide <=> 5-Amino-4-imidazolecarboxyamide. 1-(5'-Phosphoribosyl)-5-amino-4-imidazolecarboxamide + Diphosphate <=> 5-Amino-4-imidazolecarboxyamide + 5-Phospho-alpha-D-ribose 1-diphosphate (R04378, EC 2.4.2.7). Catalysed by adenine phosphoribosyltransferase: QEO92_12560.
Hypoxanthine <=> Adenine. Adenine + H2O <=> Hypoxanthine + Ammonia (R01244, EC 3.5.4.2). Catalysed by adenine deaminase: ade (QEO92_12920), QEO92_17475, QEO92_30510.
Hypoxanthine <=> Deoxyinosine. Deoxyinosine + Orthophosphate <=> Hypoxanthine + 2-Deoxy-D-ribose 1-phosphate (R02748, EC 2.4.2.1). Catalysed by purine-nucleoside phosphorylase: QEO92_25980.
IMP <=> Hypoxanthine. IMP + Diphosphate <=> Hypoxanthine + 5-Phospho-alpha-D-ribose 1-diphosphate (R01132, EC 2.4.2.8). Catalysed by hypoxanthine phosphoribosyltransferase: hpt.
Dimethylallyl diphosphate <=> tRNA containing 6-isopentenyladenosine. Dimethylallyl diphosphate + tRNA adenine <=> Diphosphate + tRNA containing 6-isopentenyladenosine (R01122, EC 2.5.1.75). Catalysed by tRNA dimethylallyltransferase: miaA (QEO92_10870).
3-Methyl-2-oxobutanoic acid <=> [Dihydrolipoyllysine-residue (2-methylpropanoyl)transferase] S-(2-methylpropanoyl)dihydrolipoyllysine. 3-Methyl-2-oxobutanoic acid + Enzyme N6-(lipoyl)lysine <=> [Dihydrolipoyllysine-residue (2-methylpropanoyl)transferase] S-(2-methylpropanoyl)dihydrolipoyllysine + CO2 (R01701, EC 1.2.4.4). Catalysed by 2-oxoisovalerate dehydrogenase E1 component subunit alpha: QEO92_16190; 2-oxoisovalerate dehydrogenase E1 component subunit beta: QEO92_16185.
2-Oxobutanoate <=> 2-(alpha-Hydroxypropyl)thiamine diphosphate. 2-Oxobutanoate + Thiamin diphosphate <=> 2-(alpha-Hydroxypropyl)thiamine diphosphate + CO2 (R10996, EC 1.2.4.4). Catalysed by 2-oxoisovalerate dehydrogenase E1 component subunit alpha: QEO92_16190; 2-oxoisovalerate dehydrogenase E1 component subunit beta: QEO92_16185.
2-(alpha-Hydroxypropyl)thiamine diphosphate <=> Enzyme N6-(S-propyldihydrolipoyl)lysine. 2-(alpha-Hydroxypropyl)thiamine diphosphate + Enzyme N6-(lipoyl)lysine <=> Enzyme N6-(S-propyldihydrolipoyl)lysine + Thiamin diphosphate (R10997, EC 1.2.4.4). Catalysed by 2-oxoisovalerate dehydrogenase E1 component subunit alpha: QEO92_16190; 2-oxoisovalerate dehydrogenase E1 component subunit beta: QEO92_16185.
(S)-3-Methyl-2-oxopentanoic acid <=> [Dihydrolipoyllysine-residue (2-methylpropanoyl)transferase] S-(2-methylbutanoyl)dihydrolipoyllysine. (S)-3-Methyl-2-oxopentanoic acid + Enzyme N6-(lipoyl)lysine <=> [Dihydrolipoyllysine-residue (2-methylpropanoyl)transferase] S-(2-methylbutanoyl)dihydrolipoyllysine + CO2 (R04225, EC 1.2.4.4). Catalysed by 2-oxoisovalerate dehydrogenase E1 component subunit alpha: QEO92_16190; 2-oxoisovalerate dehydrogenase E1 component subunit beta: QEO92_16185.
(S)-2-Methylbutanoyl-CoA <=> [Dihydrolipoyllysine-residue (2-methylpropanoyl)transferase] S-(2-methylbutanoyl)dihydrolipoyllysine. (S)-2-Methylbutanoyl-CoA + Enzyme N6-(dihydrolipoyl)lysine <=> CoA + [Dihydrolipoyllysine-residue (2-methylpropanoyl)transferase] S-(2-methylbutanoyl)dihydrolipoyllysine (R03174, EC 2.3.1.168). Catalysed by 2-oxoisovalerate dehydrogenase E2 component (dihydrolipoyl transacylase): QEO92_16180.
alpha-D-Glucose <=> D-Fructose (R00878, EC 5.3.1.5). Catalysed by xylose isomerase: xylA (QEO92_17150).
D-Fructose <=> D-Fructose 6-phosphate. ATP + D-Fructose <=> ADP + D-Fructose 6-phosphate (R00760, EC 2.7.1.4). Catalysed by fructokinase: QEO92_00445.
D-Fructose 1-phosphate <=> Glycerone phosphate. D-Fructose 1-phosphate <=> Glycerone phosphate + D-Glyceraldehyde (R02568, EC 4.1.2.13). Catalysed by fructose-bisphosphate aldolase, class I: QEO92_16520; fructose-bisphosphate aldolase, class II: fba.
D-Mannose <=> D-Mannose 6-phosphate. Protein N(pi)-phospho-L-histidine + D-Mannose <=> Protein histidine + D-Mannose 6-phosphate (R02630, EC 2.7.1.191). Catalysed by mannose PTS system EIIA component: QEO92_23740.
alpha-D-Glucose <=> beta-D-Glucose (R01602, EC 5.1.3.3). Catalysed by aldose 1-epimerase: QEO92_21845, QEO92_24930.
beta-D-Glucose <=> beta-D-Glucose 6-phosphate. ATP + beta-D-Glucose <=> ADP + beta-D-Glucose 6-phosphate (R01600, EC 2.7.1.2). Catalysed by glucokinase: QEO92_18490, QEO92_25860; glucokinase: QEO92_28710.
alpha-D-Glucose <=> Dextrin. Dextrin + H2O <=> D-Glucose + Dextrin (R01791, EC 3.2.1.10). Catalysed by oligo-1,6-glucosidase: QEO92_14170.
CTP <=> CMP. CTP + H2O <=> CMP + Diphosphate (R00515, EC 3.6.1.9, 3.6.1.-). Catalysed by nucleoside triphosphate diphosphatase: mazG; nucleoside triphosphate pyrophosphatase: QEO92_01260, QEO92_23595.
CMP <=> Cytidine. CMP + H2O <=> Cytidine + Orthophosphate (R00511, EC 3.1.3.5). Catalysed by 5'/3'-nucleotidase: surE; 5'-nucleotidase / UDP-sugar diphosphatase: QEO92_16725.
Cytidine <=> Uridine. Cytidine + H2O <=> Uridine + Ammonia (R01878, EC 3.5.4.5). Catalysed by cytidine deaminase: QEO92_25975.
Uracil <=> Cytosine. Cytosine + H2O <=> Uracil + Ammonia (R00974, EC 3.5.4.1). Catalysed by cytosine/creatinine deaminase: QEO92_16045, QEO92_24080.
Uracil <=> Pseudouridine 5'-phosphate. Uracil + D-Ribose 5-phosphate <=> Pseudouridine 5'-phosphate + H2O (R01055, EC 4.2.1.70). Catalysed by pseudouridylate synthase: QEO92_30320.
CDP <=> CMP. ATP + CMP <=> ADP + CDP (R00512, EC 2.7.4.25). Catalysed by CMP/dCMP kinase: cmk (QEO92_25470).
dCTP <=> dUTP. dCTP + H2O <=> dUTP + Ammonia (R02325, EC 3.5.4.13). Catalysed by dCTP deaminase: QEO92_00590.
dUDP <=> dUMP. ATP + dUMP <=> ADP + dUDP (R02098, EC 2.7.4.9). Catalysed by dTMP kinase: tmk.
L-Lysine <=> (3S)-3,6-Diaminohexanoate (R00461, EC 5.4.3.2). Catalysed by lysine 2,3-aminomutase: QEO92_23010.
D-Lysine <=> 6-Amino-2-oxohexanoate. D-Lysine + 2-Oxo acid <=> 6-Amino-2-oxohexanoate + D-Amino acid (R02851, EC 2.6.1.21). Catalysed by D-alanine transaminase: QEO92_08850.
L-Serine <=> Dehydroalanine. L-Serine <=> Dehydroalanine + H2O (R00590, EC 4.3.1.17). Catalysed by L-serine dehydratase: QEO92_10145.
L-Serine <=> 5,10-Methylenetetrahydromethanopterin. L-Serine + 5,6,7,8-Tetrahydromethanopterin <=> 5,10-Methylenetetrahydromethanopterin + Glycine + H2O (R09099, EC 2.1.2.1). Catalysed by glycine hydroxymethyltransferase: glyA.
D-Glycerate <=> 2-Hydroxy-3-oxopropanoate. D-Glycerate + NAD+ <=> 2-Hydroxy-3-oxopropanoate + NADH + H+ (R01745, EC 1.1.1.60). Catalysed by 2-hydroxy-3-oxopropionate reductase: QEO92_09070, QEO92_27845.
D-Glycerate <=> 2-Hydroxy-3-oxopropanoate. D-Glycerate + NADP+ <=> 2-Hydroxy-3-oxopropanoate + NADPH + H+ (R01747, EC 1.1.1.60). Catalysed by 2-hydroxy-3-oxopropionate reductase: QEO92_09070, QEO92_27845.
N-Acetyl-D-glucosamine <=> N-Acetyl-alpha-D-glucosamine 1-phosphate. N-Acetyl-D-glucosamine + ATP <=> N-Acetyl-alpha-D-glucosamine 1-phosphate + ADP (R08968, EC 2.7.1.162, 2.7.1.-). Catalysed by N-acetylmuramate 1-kinase: tsaE.
Chitobiose <=> N-Acetyl-D-glucosamine. Chitobiose + H2O <=> 2 N-Acetyl-D-glucosamine (R00022, EC 3.2.1.52). Catalysed by beta-N-acetylhexosaminidase: nagZ (QEO92_08135), QEO92_30245.
Uroporphyrinogen I <=> Coproporphyrinogen I. Uroporphyrinogen I <=> Coproporphyrinogen I + 4 CO2 (R04972, EC 4.1.1.37). Catalysed by uroporphyrinogen decarboxylase: hemE.
Heme <=> Heme O. Heme + H2O + trans,trans-Farnesyl diphosphate <=> Heme O + Diphosphate (R07411, EC 2.5.1.141). Catalysed by heme o synthase: QEO92_02890.
Heme O <=> Heme A. Heme O + H2O + 2 Acceptor <=> Heme A + 2 Reduced acceptor (R07412, EC 1.17.99.9). Catalysed by heme a synthase: QEO92_05465.
Hydroxyproline <=> L-1-Pyrroline-3-hydroxy-5-carboxylate. Hydroxyproline + NAD+ <=> L-1-Pyrroline-3-hydroxy-5-carboxylate + NADH + H+ (R03291, EC 1.5.1.2). Catalysed by pyrroline-5-carboxylate reductase: proC.
Hydroxyproline <=> L-1-Pyrroline-3-hydroxy-5-carboxylate. Hydroxyproline + NADP+ <=> L-1-Pyrroline-3-hydroxy-5-carboxylate + NADPH + H+ (R03293, EC 1.5.1.2). Catalysed by pyrroline-5-carboxylate reductase: proC.
alpha-D-Ribose 1-phosphate <=> D-Ribose 5-phosphate (R01057, EC 5.4.2.2, 5.4.2.7). Catalysed by phosphoglucomutase: QEO92_16985; phosphopentomutase: QEO92_26010.
UMP <=> UTP. UTP + H2O <=> UMP + Diphosphate (R00662, EC 3.6.1.9, 3.6.1.-). Catalysed by nucleoside triphosphate diphosphatase: mazG; nucleoside triphosphate pyrophosphatase: QEO92_01260, QEO92_23595.
UMP <=> Uridine. UMP + H2O <=> Uridine + Orthophosphate (R00963, EC 3.1.3.5). Catalysed by 5'/3'-nucleotidase: surE; 5'-nucleotidase / UDP-sugar diphosphatase: QEO92_16725.
UMP <=> Uracil. UMP + Diphosphate <=> Uracil + 5-Phospho-alpha-D-ribose 1-diphosphate (R00966, EC 2.4.2.9). Catalysed by uracil phosphoribosyltransferase: upp (QEO92_26000).
Thiamin diphosphate <=> Thiamin triphosphate. Thiamin diphosphate + ADP <=> Thiamin triphosphate + AMP (R11319, EC 2.7.4.3). Catalysed by adenylate kinase: QEO92_07345.
Inositol 1-phosphate <=> myo-Inositol. Inositol 1-phosphate + H2O <=> myo-Inositol + Orthophosphate (R01185, EC 3.1.3.25). Catalysed by myo-inositol-1(or 4)-monophosphatase: QEO92_02275, QEO92_16585, QEO92_30430.
myo-Inositol <=> 2,4,6/3,5-Pentahydroxycyclohexanone. myo-Inositol + NAD+ <=> 2,4,6/3,5-Pentahydroxycyclohexanone + NADH + H+ (R01183, EC 1.1.1.18). Catalysed by myo-inositol 2-dehydrogenase / D-chiro-inositol 1-dehydrogenase: iolG (QEO92_24455).
2,4,6/3,5-Pentahydroxycyclohexanone <=> 3D-3,5/4-Trihydroxycyclohexane-1,2-dione. 2,4,6/3,5-Pentahydroxycyclohexanone <=> 3D-3,5/4-Trihydroxycyclohexane-1,2-dione + H2O (R02782, EC 4.2.1.44). Catalysed by inosose dehydratase: iolE (QEO92_24435).
3D-3,5/4-Trihydroxycyclohexane-1,2-dione <=> 5-Deoxy-D-glucuronate. 3D-3,5/4-Trihydroxycyclohexane-1,2-dione + H2O <=> 5-Deoxy-D-glucuronate (R08603, EC 3.7.1.22). Catalysed by 3D-(3,5/4)-trihydroxycyclohexane-1,2-dione acylhydrolase (decyclizing): iolD (QEO92_24440).
5-Deoxy-D-glucuronate <=> 2-Deoxy-5-keto-D-gluconic acid (R08503, EC 5.3.1.30). Catalysed by 5-deoxy-glucuronate isomerase: iolB (QEO92_24430).
Menaquinone <=> Menaquinol. Menaquinone + H+ + NADH <=> Menaquinol + NAD+ (R02964, EC 1.6.5.2). Catalysed by NAD(P)H dehydrogenase (quinone): QEO92_02255, QEO92_26315; NAD(P)H dehydrogenase (quinone): wrbA (QEO92_07670); NAD(P)H dehydrogenase (quinone): QEO92_10770.
4-Hydroxybenzoate <=> 3,4-Dihydroxybenzoate. 4-Hydroxybenzoate + Oxygen + NADPH + H+ <=> 3,4-Dihydroxybenzoate + NADP+ + H2O (R01298, EC 1.14.13.2). Catalysed by p-hydroxybenzoate 3-monooxygenase: pobA (QEO92_29820).
2-Polyprenyl-6-methoxyphenol <=> 2-Polyprenyl-6-methoxy-1,4-benzoquinone. 2-Polyprenyl-6-methoxyphenol + Oxygen <=> 2-Polyprenyl-6-methoxy-1,4-benzoquinone + H2O (R08773, EC 1.14.13.-). Catalysed by 2-octaprenyl-6-methoxyphenol hydroxylase: QEO92_09675, QEO92_21800.
2-Polyprenyl-6-methoxy-1,4-benzoquinone <=> 2-Polyprenyl-3-methyl-6-methoxy-1,4-benzoquinone. 2-Polyprenyl-6-methoxy-1,4-benzoquinone + S-Adenosyl-L-methionine <=> 2-Polyprenyl-3-methyl-6-methoxy-1,4-benzoquinone + S-Adenosyl-L-homocysteine (R08774). Catalysed by demethylmenaquinone methyltransferase / 2-methoxy-6-polyprenyl-1,4-benzoquinol methylase: ubiE.
Links Ubiquinol and Ubiquinone. 2 Ubiquinol + Oxygen + 4 H+ <=> 2 Ubiquinone + 2 H2O + 4 H+ (R11325, EC 7.1.1.7). Catalysed by cytochrome bd ubiquinol oxidase subunit I: QEO92_24760, QEO92_31745; cytochrome bd ubiquinol oxidase subunit II: cydB (QEO92_24765), cydB (QEO92_31740).
Links Ubiquinol and Ubiquinone. 2 Ubiquinol + Oxygen + 8 H+ <=> 2 Ubiquinone + 2 H2O + 8 H+ (R11335, EC 7.1.1.3). Catalysed by cytochrome o ubiquinol oxidase subunit II: cyoA (QEO92_27700); cytochrome o ubiquinol oxidase subunit I: cyoB (QEO92_27695).
Carboxynorspermidine <=> Norspermidine. Carboxynorspermidine <=> Norspermidine + CO2 (R09082, EC 4.1.1.96). Catalysed by carboxynorspermidine decarboxylase: nspC (QEO92_24470).
meso-2,6-Diaminoheptanedioate <=> UDP-N-acetylmuramoyl-L-alanyl-gamma-D-glutamyl-meso-2,6-diaminopimelate. ATP + UDP-N-acetylmuramoyl-L-alanyl-D-glutamate + meso-2,6-Diaminoheptanedioate <=> ADP + Orthophosphate + UDP-N-acetylmuramoyl-L-alanyl-gamma-D-glutamyl-meso-2,6-diaminopimelate (R02788, EC 6.3.2.13). Catalysed by UDP-N-acetylmuramoyl-L-alanyl-D-glutamate--2,6-diaminopimelate ligase: QEO92_11255.
UDP-N-acetylmuramoyl-L-alanyl-gamma-D-glutamyl-meso-2,6-diaminopimelate <=> UDP-N-acetylmuramoyl-L-alanyl-D-glutamyl-6-carboxy-L-lysyl-D-alanyl-D-alanine. ATP + UDP-N-acetylmuramoyl-L-alanyl-gamma-D-glutamyl-meso-2,6-diaminopimelate + D-Alanyl-D-alanine <=> ADP + Orthophosphate + UDP-N-acetylmuramoyl-L-alanyl-D-glutamyl-6-carboxy-L-lysyl-D-alanyl-D-alanine (R04617, EC 6.3.2.10). Catalysed by UDP-N-acetylmuramoyl-tripeptide--D-alanyl-D-alanine ligase: QEO92_11250.
UDP-N-acetylmuramoyl-L-alanyl-D-glutamyl-6-carboxy-L-lysyl-D-alanyl-D-alanine <=> Undecaprenyl-diphospho-N-acetylmuramoyl-L-alanyl-D-glutamyl-meso-2,6-diaminopimeloyl-D-alanyl-D-alanine. UDP-N-acetylmuramoyl-L-alanyl-D-glutamyl-6-carboxy-L-lysyl-D-alanyl-D-alanine + di-trans,poly-cis-Undecaprenyl phosphate <=> UMP + Undecaprenyl-diphospho-N-acetylmuramoyl-L-alanyl-D-glutamyl-meso-2,6-diaminopimeloyl-D-alanyl-D-alanine (R05630, EC 2.7.8.13). Catalysed by phospho-N-acetylmuramoyl-pentapeptide-transferase: mraY (QEO92_11245).
Undecaprenyl-diphospho-N-acetylmuramoyl-L-alanyl-D-glutamyl-meso-2,6-diaminopimeloyl-D-alanyl-D-alanine <=> Undecaprenyl-diphospho-N-acetylmuramoyl-(N-acetylglucosamine)-L-alanyl-D-glutamyl-meso-2,6-diaminopimeloyl-D-alanyl-D-alanine. Undecaprenyl-diphospho-N-acetylmuramoyl-L-alanyl-D-glutamyl-meso-2,6-diaminopimeloyl-D-alanyl-D-alanine + UDP-N-acetyl-alpha-D-glucosamine <=> Undecaprenyl-diphospho-N-acetylmuramoyl-(N-acetylglucosamine)-L-alanyl-D-glutamyl-meso-2,6-diaminopimeloyl-D-alanyl-D-alanine + UDP (R05032, EC 2.4.1.227). Catalysed by UDP-N-acetylglucosamine--N-acetylmuramyl-(pentapeptide) pyrophosphoryl-undecaprenol N-acetylglucosamine transferase: murG (QEO92_11230).
UDP-glucose <=> D-Glucose 1-phosphate. UDP-glucose + H2O <=> UMP + D-Glucose 1-phosphate (R00287, EC 3.6.1.9). Catalysed by nucleoside triphosphate diphosphatase: mazG.
Sucrose <=> D-Glucose + D-Fructose. Sucrose + H2O <=> D-Fructose + D-Glucose (R00801, EC 3.2.1.10, 3.2.1.20). Catalysed by oligo-1,6-glucosidase: QEO92_14170; alpha-glucosidase: QEO92_01635, QEO92_12945.
UDP-glucose <=> alpha,alpha'-Trehalose 6-phosphate. UDP-glucose + alpha-D-Glucose 6-phosphate <=> UDP + alpha,alpha'-Trehalose 6-phosphate (R02737, EC 2.4.1.15). Catalysed by trehalose 6-phosphate synthase: otsA (QEO92_26770).
alpha,alpha'-Trehalose 6-phosphate <=> alpha,alpha-Trehalose. alpha,alpha'-Trehalose 6-phosphate + H2O <=> alpha,alpha-Trehalose + Orthophosphate (R02778, EC 3.1.3.12). Catalysed by trehalose 6-phosphate phosphatase: otsB (QEO92_26775).
UDP-glucose <=> Cellulose. UDP-glucose + Cellulose <=> UDP + Cellulose (R02889, EC 2.4.1.12). Catalysed by cellulose synthase (UDP-forming): bcsA (QEO92_29585).
Cellobiose <=> D-Glucose. Cellobiose + H2O <=> 2 D-Glucose (R00306, EC 3.2.1.21). Catalysed by beta-glucosidase: QEO92_27090.
Cellodextrin <=> Cellobiose. Cellodextrin + (n-2) H2O <=> (n-2) D-Glucose + Cellobiose (R02887, EC 3.2.1.21). Catalysed by beta-glucosidase: QEO92_27090.
beta-D-Glucoside <=> D-Glucose. beta-D-Glucoside + H2O <=> D-Glucose + ROH (R03527, EC 3.2.1.21). Catalysed by beta-glucosidase: QEO92_27090.
D-Glucuronolactone <=> D-Glucarate. D-Glucuronolactone + NAD+ + 2 H2O <=> D-Glucarate + NADH + H+ (R02957, EC 1.2.1.3). Catalysed by aldehyde dehydrogenase (NAD+): QEO92_16095, QEO92_20010, QEO92_27485.
D-Glucarate <=> 5-Dehydro-4-deoxy-D-glucarate. D-Glucarate <=> 5-Dehydro-4-deoxy-D-glucarate + H2O (R02752, EC 4.2.1.40). Catalysed by glucarate dehydratase: QEO92_18955.
5-Dehydro-4-deoxy-D-glucarate <=> 2,5-Dioxopentanoate. 5-Dehydro-4-deoxy-D-glucarate <=> 2,5-Dioxopentanoate + H2O + CO2 (R02279, EC 4.2.1.41). Catalysed by 5-dehydro-4-deoxyglucarate dehydratase: kdgD (QEO92_11835).
2,5-Dioxopentanoate <=> 2-Oxoglutarate. 2,5-Dioxopentanoate + NAD+ + H2O <=> 2-Oxoglutarate + NADH + H+ (R11768, EC 1.2.1.-). Catalysed by alpha-ketoglutaric semialdehyde dehydrogenase: QEO92_11865.
D-Glucarate <=> 2-Dehydro-3-deoxy-D-glucarate. D-Glucarate <=> 2-Dehydro-3-deoxy-D-glucarate + H2O (R08056, EC 4.2.1.40). Catalysed by glucarate dehydratase: QEO92_18955.
O-Succinyl-L-homoserine <=> L-Homocysteine. O-Succinyl-L-homoserine + Hydrogen sulfide <=> L-Homocysteine + Succinate (R01288, EC 2.5.1.-). Catalysed by O-succinylhomoserine sulfhydrylase: QEO92_00585.
Indole-3-acetaldehyde <=> Indole-3-acetate. Indole-3-acetaldehyde + NAD+ + H2O <=> Indole-3-acetate + NADH + H+ (R02678, EC 1.2.1.3). Catalysed by aldehyde dehydrogenase (NAD+): QEO92_16095, QEO92_20010, QEO92_27485.
(Indol-3-yl)acetamide <=> Indole-3-acetate. (Indol-3-yl)acetamide + H2O <=> Indole-3-acetate + Ammonia (R03096, EC 3.5.1.4). Catalysed by amidase: QEO92_17510, QEO92_24060.
(Indol-3-yl)acetamide <=> 3-Indoleacetonitrile. (Indol-3-yl)acetamide <=> 3-Indoleacetonitrile + H2O (R04020, EC 4.2.1.84). Catalysed by nitrile hydratase subunit alpha: nthA (QEO92_10835), nthA (QEO92_28245); nitrile hydratase subunit beta: nthB (QEO92_10830), nthB (QEO92_28250).
3-Indoleacetonitrile <=> Indole-3-acetate. 3-Indoleacetonitrile + 2 H2O <=> Indole-3-acetate + Ammonia (R03093, EC 3.5.5.1). Catalysed by nitrilase: QEO92_19505.
4-Hydroxybenzoyl-CoA <=> 4-Hydroxybenzoate. 4-Hydroxybenzoyl-CoA + H2O <=> 4-Hydroxybenzoate + CoA (R01301, EC 3.1.2.23). Catalysed by 4-hydroxybenzoyl-CoA thioesterase: QEO92_22475.
3-Oxoadipyl-CoA <=> 3-Oxoadipate. Succinyl-CoA + 3-Oxoadipate <=> Succinate + 3-Oxoadipyl-CoA (R02990, EC 2.8.3.6). Catalysed by 3-oxoadipate CoA-transferase, alpha subunit: QEO92_27875; 3-oxoadipate CoA-transferase, beta subunit: QEO92_27880.
L-Formylkynurenine <=> Formylanthranilate. L-Formylkynurenine + H2O <=> Formylanthranilate + L-Alanine (R03936, EC 3.7.1.3). Catalysed by kynureninase: kynU.
Anthranilate <=> L-Kynurenine. L-Kynurenine + H2O <=> Anthranilate + L-Alanine (R00987, EC 3.7.1.3). Catalysed by kynureninase: kynU.
3-Hydroxyanthranilate <=> Cinnavalininate. 2 3-Hydroxyanthranilate + 4 Oxygen <=> Cinnavalininate + 2 Superoxide + 2 Hydrogen peroxide + 2 H+ (R02670, EC 1.11.1.21). Catalysed by catalase-peroxidase: katG.
Nicotinate D-ribonucleotide <=> Nicotinate. Nicotinate D-ribonucleotide + Diphosphate + ADP + Orthophosphate <=> Nicotinate + 5-Phospho-alpha-D-ribose 1-diphosphate + ATP + H2O + H+ (R01724, EC 6.3.4.21). Catalysed by nicotinate phosphoribosyltransferase: pncB (QEO92_25905).
Nicotinate <=> Nicotinamide. Nicotinamide + H2O <=> Nicotinate + Ammonia (R01268, EC 3.5.1.19). Catalysed by nicotinamidase/pyrazinamidase: pncA (QEO92_11090).
Nicotinate D-ribonucleotide <=> Deamino-NAD+. Deamino-NAD+ + H2O <=> AMP + Nicotinate D-ribonucleotide (R03004, EC 3.6.1.22, 3.6.1.9). Catalysed by NAD+ diphosphatase: nudC (QEO92_25610); nucleoside triphosphate diphosphatase: mazG.
Nicotinate D-ribonucleotide <=> Nicotinate D-ribonucleoside. Nicotinate D-ribonucleotide + H2O <=> Nicotinate D-ribonucleoside + Orthophosphate (R03346, EC 3.1.3.5). Catalysed by 5'/3'-nucleotidase: surE; 5'-nucleotidase / UDP-sugar diphosphatase: QEO92_16725.
Nicotinate D-ribonucleoside <=> Nicotinate. Nicotinate D-ribonucleoside + Orthophosphate <=> Nicotinate + alpha-D-Ribose 1-phosphate + H+ (R02295, EC 2.4.2.1). Catalysed by purine-nucleoside phosphorylase: QEO92_25980.
NAD+ <=> NADP+. ATP + NAD+ <=> ADP + NADP+ (R00104, EC 2.7.1.23). Catalysed by NAD+ kinase: QEO92_06900.
NAD+ <=> NADP+. NADPH + NAD+ <=> NADP+ + NADH (R00112, EC 1.6.1.1). Catalysed by NAD(P) transhydrogenase: sthA (QEO92_08380).
NAD+ <=> NADP+. NADPH + NAD+ + H+ <=> NADP+ + NADH + H+ (R13176, EC 7.1.1.1). Catalysed by proton-translocating NAD(P)+ transhydrogenase subunit alpha: QEO92_17050, QEO92_17055; proton-translocating NAD(P)+ transhydrogenase subunit beta: QEO92_17045.
dGDP <=> dGTP. dGTP + Pyruvate <=> dGDP + Phosphoenolpyruvate (R01858, EC 2.7.1.40). Catalysed by pyruvate kinase: QEO92_10920, pyk.
dGDP <=> dGMP. ATP + dGMP <=> ADP + dGDP (R02090, EC 2.7.4.8). Catalysed by guanylate kinase: gmk.
dCDP <=> dCMP. ATP + dCMP <=> ADP + dCDP (R01665, EC 2.7.4.25). Catalysed by CMP/dCMP kinase: cmk.
Links Enzyme N6-(lipoyl)lysine + 4-Methyl-2-oxopentanoate and [Dihydrolipoyllysine-residue (2-methylpropanoyl)transferase] S-(3-methylbutanoyl)dihydrolipoyllysine. 4-Methyl-2-oxopentanoate + Enzyme N6-(lipoyl)lysine <=> [Dihydrolipoyllysine-residue (2-methylpropanoyl)transferase] S-(3-methylbutanoyl)dihydrolipoyllysine + CO2 (R01702, EC 1.2.4.4). Catalysed by 2-oxoisovalerate dehydrogenase E1 component subunit alpha: QEO92_16190; 2-oxoisovalerate dehydrogenase E1 component subunit beta: QEO92_16185.
L-Alanine <=> Pyruvate. L-Alanine + NAD+ + H2O <=> Pyruvate + Ammonia + NADH + H+ (R00396, EC 1.4.1.1). Catalysed by alanine dehydrogenase: ald (QEO92_07780).
L-Alanine <=> D-Alanine (R00401, EC 5.1.1.1). Catalysed by alanine racemase: alr (QEO92_04895).
2,3-Dihydroxytoluene <=> 2-Hydroxy-6-keto-2,4-heptadienoate. 2,3-Dihydroxytoluene + Oxygen <=> 2-Hydroxy-6-keto-2,4-heptadienoate (R04089, EC 1.13.11.2). Catalysed by catechol 2,3-dioxygenase: QEO92_31590; catechol 2,3-dioxygenase: QEO92_03780.
Formylmethanofuran <=> Formate. Formylmethanofuran + H2O <=> Formate + Methanofuran (R08060, EC 1.2.7.12). Catalysed by formylmethanofuran dehydrogenase subunit A: QEO92_19190; formylmethanofuran dehydrogenase subunit B: QEO92_19195; formylmethanofuran dehydrogenase subunit C: QEO92_19180.
Formate <=> CO2. Formate + NAD+ <=> H+ + CO2 + NADH (R00519, EC 1.17.1.9). Catalysed by formate dehydrogenase major subunit: fdhF (QEO92_21215), fdnG (QEO92_22795); formate dehydrogenase iron-sulfur subunit: QEO92_21220, fdxH (QEO92_22790); formate dehydrogenase subunit delta: QEO92_21205; formate dehydrogenase subunit gamma: QEO92_21225, QEO92_22785.
5,10-Methenyltetrahydromethanopterin <=> 5,10-Methylenetetrahydromethanopterin. 5,10-Methylenetetrahydromethanopterin + NADP+ <=> 5,10-Methenyltetrahydromethanopterin + NADPH (R08059, EC 1.5.1.-). Catalysed by methylene-tetrahydromethanopterin dehydrogenase: QEO92_19210.
L-Citrulline <=> L-Arginine. L-Arginine + H2O <=> L-Citrulline + Ammonia (R00552, EC 3.5.3.6). Catalysed by arginine deiminase: QEO92_18505.
4-Guanidinobutanamide <=> 4-Guanidinobutanoate. 4-Guanidinobutanamide + H2O <=> 4-Guanidinobutanoate + Ammonia (R03180, EC 3.5.1.4). Catalysed by amidase: QEO92_17510, QEO92_24060.
D-Arginine <=> 5-Guanidino-2-oxopentanoate. D-Arginine + 2-Oxo acid <=> 5-Guanidino-2-oxopentanoate + D-Amino acid (R02924, EC 2.6.1.21). Catalysed by D-alanine transaminase: QEO92_08850.
L-Arginine <=> 5-Guanidino-2-oxopentanoate. L-Arginine + Pyruvate <=> 5-Guanidino-2-oxopentanoate + L-Alanine (R08197, EC 2.6.1.84). Catalysed by arginine:pyruvate transaminase: QEO92_17975.
L-Arginine <=> Octopine. Octopine + H2O + Acceptor <=> L-Arginine + Pyruvate + Reduced acceptor (R12707). Catalysed by octopine oxidase subunit A: QEO92_13990; octopine oxidase subunit B: QEO92_14000.
Indole <=> L-Tryptophan. L-Serine + Indole <=> L-Tryptophan + H2O (R00674, EC 4.2.1.20). Catalysed by tryptophan synthase alpha chain: trpA; tryptophan synthase beta chain: trpB.
3-Dehydroshikimate <=> Shikimate. Shikimate + NAD+ <=> 3-Dehydroshikimate + NADH + H+ (R06847, EC 1.1.1.24). Catalysed by quinate/shikimate dehydrogenase (NAD+): QEO92_11760.
Pyridoxal phosphate <=> Pyridoxamine phosphate. Pyridoxamine phosphate + H2O + Oxygen <=> Pyridoxal phosphate + Ammonia + Hydrogen peroxide (R00277, EC 1.4.3.5). Catalysed by pyridoxamine 5'-phosphate oxidase: pdxH.
Pyridoxamine phosphate <=> Pyridoxamine. ATP + Pyridoxamine <=> ADP + Pyridoxamine phosphate (R02493, EC 2.7.1.35). Catalysed by pyridoxine kinase: pdxY.
D-Gluconic acid <=> D-Glucono-1,5-lactone. D-Glucono-1,5-lactone + H2O <=> D-Gluconic acid (R01519, EC 3.1.1.17). Catalysed by gluconolactonase: QEO92_20915.
D-Glucono-1,5-lactone <=> D-Glucose. D-Glucose + Ubiquinone <=> D-Glucono-1,5-lactone + Ubiquinol (R06620, EC 1.1.5.2). Catalysed by quinoprotein glucose dehydrogenase: QEO92_17645.
D-Gluconic acid <=> 6-Phospho-D-gluconate. ATP + D-Gluconic acid <=> ADP + 6-Phospho-D-gluconate (R01737, EC 2.7.1.12). Catalysed by gluconokinase: QEO92_01810.
2-Dehydro-3-deoxy-D-gluconate <=> (4S)-4,6-Dihydroxy-2,5-dioxohexanoate. 2-Dehydro-3-deoxy-D-gluconate + NAD+ <=> (4S)-4,6-Dihydroxy-2,5-dioxohexanoate + NADH + H+ (R01542, EC 1.1.1.127). Catalysed by 2-dehydro-3-deoxy-D-gluconate 5-dehydrogenase: kduD (QEO92_25540).
O-Phospho-L-serine <=> L-Cysteine. O-Phospho-L-serine + Hydrogen sulfide <=> L-Cysteine + Orthophosphate (R07274, EC 2.5.1.47). Catalysed by cysteine synthase: QEO92_07080, QEO92_07820, cysK.
Thiamine <=> 5-(2-Hydroxyethyl)-4-methylthiazole + 4-Amino-5-hydroxymethyl-2-methylpyrimidine. Thiamine + H2O <=> 4-Amino-5-hydroxymethyl-2-methylpyrimidine + 5-(2-Hydroxyethyl)-4-methylthiazole + H+ (R02133, EC 3.5.99.2). Catalysed by thiaminase (transcriptional activator TenA): QEO92_30115.
4-Amino-5-aminomethyl-2-methylpyrimidine <=> 4-Amino-5-hydroxymethyl-2-methylpyrimidine. 4-Amino-5-aminomethyl-2-methylpyrimidine + H2O <=> 4-Amino-5-hydroxymethyl-2-methylpyrimidine + Ammonia (R09993, EC 3.5.99.2). Catalysed by thiaminase (transcriptional activator TenA): QEO92_30115.
Thymine <=> Thymidine. Thymidine + Orthophosphate <=> Thymine + 2-Deoxy-D-ribose 1-phosphate (R01570, EC 2.4.2.4). Catalysed by thymidine phosphorylase: deoA (QEO92_25990).
